# Biosynthesis of amino acids - Pseudoalteromonas sp. JSTW
KEGG pathway psjs01230
Organism: Pseudoalteromonas sp. JSTW (Prokaryotes > Bacteria > other Gammaproteobacteria > Pseudoalteromonas)
Projected from a reference pathway through KEGG orthologs, so not all of it need apply to this organism.
Only part of this genome's gene assignments is listed here.
Class: Pathway map

This map presents a modular architecture of the biosynthesis pathways of twenty amino acids, which may be viewed as consisting of the core part and its extensions. The core part is the KEGG module for conversion of three-carbon compounds from glyceraldehyde-3P to pyruvate, together with the pathways around serine and glycine. This KEGG module is the most conserved one in the KEGG MODULE database and is found in almost all the completely sequenced genomes. The extensions are the pathways containing the reaction modules RM001, RM033, RM032, and RM002 for biosynthesis of branched-chain amino acids (left) and basic amino acids (bottom), and the pathways for biosynthesis of histidine and aromatic amino acids (top right). It is interesting to note that the so-called essential amino acids that cannot be synthesized in human and other organisms generally appear in these extensions. Furthermore, the bottom extension of basic amino acids appears to be most divergent containing multiple pathways for lysine biosynthesis and multiple gene sets for arginine biosynthesis.

Valine/isoleucine biosynthesis, pyruvate => valine / 2-oxobutanoate => isoleucine (module M00019, complete in this genome):
Step 1: Pyruvate => (S)-2-Acetolactate. (S)-2-Acetolactate + CO2 <=> 2 Pyruvate (R00226, EC 2.2.1.6). Catalysed by acetolactate synthase I/III small subunit: ilvN (GZH31_17920); acetolactate synthase II small subunit: ilvM (GZH31_01790).
Step 2: (S)-2-Acetolactate <=> 3-Hydroxy-3-methyl-2-oxobutanoic acid (R05071, EC 1.1.1.86). Catalysed by ketol-acid reductoisomerase: ilvC (GZH31_10815).
Step 3: 3-Hydroxy-3-methyl-2-oxobutanoic acid => (R)-2,3-Dihydroxy-3-methylbutanoate. (R)-2,3-Dihydroxy-3-methylbutanoate + NADP+ <=> 3-Hydroxy-3-methyl-2-oxobutanoic acid + NADPH + H+ (R04440, EC 1.1.1.86). Catalysed by ketol-acid reductoisomerase: ilvC.
- Alternative to steps 2-3: (S)-2-Acetolactate => (R)-2,3-Dihydroxy-3-methylbutanoate. (R)-2,3-Dihydroxy-3-methylbutanoate + NADP+ <=> (S)-2-Acetolactate + NADPH + H+ (R04439, EC 1.1.1.86). Catalysed by ketol-acid reductoisomerase: ilvC.
Step 4: (R)-2,3-Dihydroxy-3-methylbutanoate => 3-Methyl-2-oxobutanoic acid. (R)-2,3-Dihydroxy-3-methylbutanoate <=> 3-Methyl-2-oxobutanoic acid + H2O (R04441, EC 4.2.1.9). Catalysed by dihydroxy-acid dehydratase: ilvD (GZH31_01795).
Step 5: 3-Methyl-2-oxobutanoic acid <=> L-Valine. Reaction R01214.
Step 6: New starting compound: 2-Oxobutanoate => (S)-2-Aceto-2-hydroxybutanoate. Pyruvate + 2-Oxobutanoate <=> (S)-2-Aceto-2-hydroxybutanoate + CO2 (R08648, EC 2.2.1.6). Catalysed by acetolactate synthase I/III small subunit: ilvN; acetolactate synthase II small subunit: ilvM.
Step 7: (S)-2-Aceto-2-hydroxybutanoate <=> (R)-3-Hydroxy-3-methyl-2-oxopentanoate (R05069, EC 1.1.1.86). Catalysed by ketol-acid reductoisomerase: ilvC.
Step 8: (R)-3-Hydroxy-3-methyl-2-oxopentanoate => (R)-2,3-Dihydroxy-3-methylpentanoate. (R)-2,3-Dihydroxy-3-methylpentanoate + NADP+ <=> (R)-3-Hydroxy-3-methyl-2-oxopentanoate + NADPH + H+ (R05068, EC 1.1.1.86). Catalysed by ketol-acid reductoisomerase: ilvC.
Step 9: (R)-2,3-Dihydroxy-3-methylpentanoate => (S)-3-Methyl-2-oxopentanoic acid. (R)-2,3-Dihydroxy-3-methylpentanoate <=> (S)-3-Methyl-2-oxopentanoic acid + H2O (R05070, EC 4.2.1.9). Catalysed by dihydroxy-acid dehydratase: ilvD.
Step 10: (S)-3-Methyl-2-oxopentanoic acid <=> L-Isoleucine. Reaction R02199.

Shikimate pathway, phosphoenolpyruvate + erythrose-4P => chorismate (module M00022, complete in this genome):
Step 1: Phosphoenolpyruvate + D-Erythrose 4-phosphate => 2-Dehydro-3-deoxy-D-arabino-heptonate 7-phosphate. Phosphoenolpyruvate + D-Erythrose 4-phosphate + H2O <=> 2-Dehydro-3-deoxy-D-arabino-heptonate 7-phosphate + Orthophosphate (R01826, EC 2.5.1.54). Catalysed by 3-deoxy-7-phosphoheptulonate synthase: GZH31_16700.
Step 2: 2-Dehydro-3-deoxy-D-arabino-heptonate 7-phosphate => 3-Dehydroquinate. 2-Dehydro-3-deoxy-D-arabino-heptonate 7-phosphate <=> 3-Dehydroquinate + Orthophosphate (R03083, EC 4.2.3.4). Catalysed by 3-dehydroquinate synthase: aroB (GZH31_14345).
Step 3: 3-Dehydroquinate => 3-Dehydroshikimate. 3-Dehydroquinate <=> 3-Dehydroshikimate + H2O (R03084, EC 4.2.1.10). Catalysed by 3-dehydroquinate dehydratase II: aroQ (GZH31_15155).
Step 4: 3-Dehydroshikimate => Shikimate. Shikimate + NADP+ <=> 3-Dehydroshikimate + NADPH + H+ (R02413, EC 1.1.1.25). Catalysed by shikimate dehydrogenase: aroE (GZH31_00165).
Step 5: Shikimate => Shikimate 3-phosphate. ATP + Shikimate <=> ADP + Shikimate 3-phosphate (R02412, EC 2.7.1.71). Catalysed by shikimate kinase: aroK (GZH31_14350).
Step 6: Shikimate 3-phosphate => 5-O-(1-Carboxyvinyl)-3-phosphoshikimate. Phosphoenolpyruvate + Shikimate 3-phosphate <=> Orthophosphate + 5-O-(1-Carboxyvinyl)-3-phosphoshikimate (R03460, EC 2.5.1.19). Catalysed by 3-phosphoshikimate 1-carboxyvinyltransferase: aroA (GZH31_07660).
Step 7: 5-O-(1-Carboxyvinyl)-3-phosphoshikimate => Chorismate. 5-O-(1-Carboxyvinyl)-3-phosphoshikimate <=> Chorismate + Orthophosphate (R01714, EC 4.2.3.5). Catalysed by chorismate synthase: aroC (GZH31_04965).

Lysine biosynthesis, succinyl-DAP pathway, aspartate => lysine (module M00016, complete in this genome):
Step 1: L-Aspartate => 4-Phospho-L-aspartate. ATP + L-Aspartate <=> ADP + 4-Phospho-L-aspartate (R00480, EC 2.7.2.4). Catalysed by aspartate kinase: lysC (GZH31_09645); bifunctional aspartokinase / homoserine dehydrogenase 1: thrA (GZH31_12540).
Step 2: 4-Phospho-L-aspartate => L-Aspartate 4-semialdehyde. Reaction R02291.
Step 3: L-Aspartate 4-semialdehyde => (2S,4S)-4-Hydroxy-2,3,4,5-tetrahydrodipicolinate. Reaction R10147.
Step 4: (2S,4S)-4-Hydroxy-2,3,4,5-tetrahydrodipicolinate => 2,3,4,5-Tetrahydrodipicolinate. 2,3,4,5-Tetrahydrodipicolinate + NAD+ + H2O <=> (2S,4S)-4-Hydroxy-2,3,4,5-tetrahydrodipicolinate + NADH + H+ (R04198, EC 1.17.1.8). Catalysed by 4-hydroxy-tetrahydrodipicolinate reductase: dapB (GZH31_09745). Alternatively: 2,3,4,5-Tetrahydrodipicolinate + NADP+ + H2O <=> (2S,4S)-4-Hydroxy-2,3,4,5-tetrahydrodipicolinate + NADPH + H+ (R04199, EC 1.17.1.8). Catalysed by 4-hydroxy-tetrahydrodipicolinate reductase: dapB.
Step 5: 2,3,4,5-Tetrahydrodipicolinate => N-Succinyl-2-L-amino-6-oxoheptanedioate. Reaction R04365.
Step 6: N-Succinyl-2-L-amino-6-oxoheptanedioate => N-Succinyl-LL-2,6-diaminoheptanedioate. Reaction R04475.
Step 7: N-Succinyl-LL-2,6-diaminoheptanedioate => LL-2,6-Diaminoheptanedioate. N-Succinyl-LL-2,6-diaminoheptanedioate + H2O <=> Succinate + LL-2,6-Diaminoheptanedioate (R02734, EC 3.5.1.18). Catalysed by succinyl-diaminopimelate desuccinylase: dapE (GZH31_07020), dapE (GZH31_11085).
Step 8: LL-2,6-Diaminoheptanedioate <=> meso-2,6-Diaminoheptanedioate (R02735, EC 5.1.1.7). Catalysed by diaminopimelate epimerase: dapF (GZH31_00555).
Step 9: meso-2,6-Diaminoheptanedioate => L-Lysine. meso-2,6-Diaminoheptanedioate <=> L-Lysine + CO2 (R00451, EC 4.1.1.20). Catalysed by diaminopimelate decarboxylase: GZH31_01100.

Histidine biosynthesis, PRPP => histidine (module M00026, complete in this genome):
Step 1: 5-Phospho-alpha-D-ribose 1-diphosphate => 1-(5-Phospho-D-ribosyl)-ATP. 1-(5-Phospho-D-ribosyl)-ATP + Diphosphate <=> ATP + 5-Phospho-alpha-D-ribose 1-diphosphate (R01071, EC 2.4.2.17). Catalysed by ATP phosphoribosyltransferase: hisG (GZH31_17815).
Step 2: 1-(5-Phospho-D-ribosyl)-ATP => Phosphoribosyl-AMP. Reaction R04035.
Step 3: Phosphoribosyl-AMP => 5-(5-Phospho-D-ribosylaminoformimino)-1-(5-phosphoribosyl)-imidazole-4-carboxamide. Reaction R04037.
Step 4: 5-(5-Phospho-D-ribosylaminoformimino)-1-(5-phosphoribosyl)-imidazole-4-carboxamide => N-(5'-Phospho-D-1'-ribulosylformimino)-5-amino-1-(5''-phospho-D-ribosyl)-4-imidazolecarboxamide. Reaction R04640.
Step 5: N-(5'-Phospho-D-1'-ribulosylformimino)-5-amino-1-(5''-phospho-D-ribosyl)-4-imidazolecarboxamide => D-erythro-1-(Imidazol-4-yl)glycerol 3-phosphate. N-(5'-Phospho-D-1'-ribulosylformimino)-5-amino-1-(5''-phospho-D-ribosyl)-4-imidazolecarboxamide + L-Glutamine <=> D-erythro-1-(Imidazol-4-yl)glycerol 3-phosphate + 1-(5'-Phosphoribosyl)-5-amino-4-imidazolecarboxamide + L-Glutamate (R04558, EC 4.3.2.10). Catalysed by imidazole glycerol-phosphate synthase subunit HisF: hisF (GZH31_17845); imidazole glycerol-phosphate synthase subunit HisH: hisH (GZH31_17835).
Step 6: D-erythro-1-(Imidazol-4-yl)glycerol 3-phosphate => 3-(Imidazol-4-yl)-2-oxopropyl phosphate. D-erythro-1-(Imidazol-4-yl)glycerol 3-phosphate <=> 3-(Imidazol-4-yl)-2-oxopropyl phosphate + H2O (R03457, EC 4.2.1.19). Catalysed by imidazoleglycerol-phosphate dehydratase / histidinol-phosphatase: hisB (GZH31_17830).
Step 7: 3-(Imidazol-4-yl)-2-oxopropyl phosphate => L-Histidinol phosphate. L-Histidinol phosphate + 2-Oxoglutarate <=> 3-(Imidazol-4-yl)-2-oxopropyl phosphate + L-Glutamate (R03243, EC 2.6.1.9). Catalysed by histidinol-phosphate aminotransferase: hisC (GZH31_17825).
Step 8: L-Histidinol phosphate => L-Histidinol. L-Histidinol phosphate + H2O <=> L-Histidinol + Orthophosphate (R03013, EC 3.1.3.15). Catalysed by imidazoleglycerol-phosphate dehydratase / histidinol-phosphatase: hisB.
Step 9: L-Histidinol => L-Histidinal. L-Histidinol + NAD+ <=> L-Histidinal + NADH + H+ (R03012, EC 1.1.1.23). Catalysed by histidinol dehydrogenase: hisD (GZH31_17820).
Step 10: L-Histidinal => L-Histidine. L-Histidinal + H2O + NAD+ <=> L-Histidine + NADH + H+ (R01163, EC 1.1.1.23). Catalysed by histidinol dehydrogenase: hisD.

Pentose phosphate pathway, non-oxidative phase, fructose-6P => ribose-5P (module M00007, complete in this genome):
Step 1: D-Fructose 6-phosphate + D-Glyceraldehyde 3-phosphate <=> D-Erythrose 4-phosphate + D-Xylulose 5-phosphate (R01067, EC 2.2.1.1). Catalysed by transketolase: tkt (GZH31_03245), tkt (GZH31_16125).
Step 2: D-Erythrose 4-phosphate + D-Fructose 6-phosphate <=> Sedoheptulose 7-phosphate + D-Glyceraldehyde 3-phosphate. Sedoheptulose 7-phosphate + D-Glyceraldehyde 3-phosphate <=> D-Erythrose 4-phosphate + D-Fructose 6-phosphate (R08575, EC 2.2.1.2). Catalysed by transaldolase: tal (GZH31_12335), tal (GZH31_16120).
Step 3: Sedoheptulose 7-phosphate + D-Glyceraldehyde 3-phosphate <=> D-Ribose 5-phosphate + D-Xylulose 5-phosphate (R01641, EC 2.2.1.1). Catalysed by transketolase: tkt.
Step 4: D-Xylulose 5-phosphate <=> D-Ribulose 5-phosphate. D-Ribulose 5-phosphate <=> D-Xylulose 5-phosphate (R01529, EC 5.1.3.1). Catalysed by ribulose-phosphate 3-epimerase: rpe (GZH31_14320).
Step 5: D-Ribulose 5-phosphate <=> D-Ribose 5-phosphate. D-Ribose 5-phosphate <=> D-Ribulose 5-phosphate (R01056, EC 5.3.1.6). Catalysed by ribose 5-phosphate isomerase A: rpiA (GZH31_12300).

Ornithine biosynthesis, glutamate => ornithine (module M00028, complete in this genome):
Step 1: L-Glutamate => N-Acetyl-L-glutamate. Acetyl-CoA + L-Glutamate <=> CoA + N-Acetyl-L-glutamate (R00259, EC 2.3.1.1). Catalysed by amino-acid N-acetyltransferase: argA (GZH31_07600).
Step 2: N-Acetyl-L-glutamate => N-Acetyl-L-glutamate 5-phosphate. ATP + N-Acetyl-L-glutamate <=> ADP + N-Acetyl-L-glutamate 5-phosphate (R02649, EC 2.7.2.8). Catalysed by acetylglutamate kinase: argB (GZH31_03075).
Step 3: N-Acetyl-L-glutamate 5-phosphate => N-Acetyl-L-glutamate 5-semialdehyde. N-Acetyl-L-glutamate 5-semialdehyde + Orthophosphate + NADP+ <=> N-Acetyl-L-glutamate 5-phosphate + NADPH + H+ (R03443, EC 1.2.1.38). Catalysed by N-acetyl-gamma-glutamyl-phosphate reductase: argC (GZH31_03070).
Step 4: N-Acetyl-L-glutamate 5-semialdehyde => N-Acetylornithine. Reaction R02283.
Step 5: N-Acetylornithine => L-Ornithine. N-Acetylornithine + H2O <=> Acetate + L-Ornithine (R00669, EC 3.5.1.16). Catalysed by acetylornithine deacetylase: argE (GZH31_03065).

Serine biosynthesis, glycerate-3P => serine (module M00020, complete in this genome):
Step 1: 3-Phospho-D-glycerate <=> 3-Phosphonooxypyruvate. 3-Phospho-D-glycerate + NAD+ <=> 3-Phosphonooxypyruvate + NADH + H+ (R01513, EC 1.1.1.95). Catalysed by D-3-phosphoglycerate dehydrogenase / 2-oxoglutarate reductase: serA (GZH31_12305).
Step 2: 3-Phosphonooxypyruvate <=> O-Phospho-L-serine. O-Phospho-L-serine + 2-Oxoglutarate <=> 3-Phosphonooxypyruvate + L-Glutamate (R04173, EC 2.6.1.52). Catalysed by phosphoserine aminotransferase: serC (GZH31_07655).
Step 3: O-Phospho-L-serine => L-Serine. O-Phospho-L-serine + H2O <=> L-Serine + Orthophosphate (R00582, EC 3.1.3.3). Catalysed by phosphoserine phosphatase: serB (GZH31_03790).

Tryptophan biosynthesis, chorismate => tryptophan (module M00023, complete in this genome):
Step 1: Chorismate => Anthranilate. Chorismate + Ammonia <=> Anthranilate + Pyruvate + H2O (R00985, EC 4.1.3.27). Catalysed by anthranilate synthase component I: GZH31_06825; anthranilate synthase component II: GZH31_06820, GZH31_15235. Alternatively: Chorismate + L-Glutamine <=> Anthranilate + Pyruvate + L-Glutamate (R00986, EC 4.1.3.27). Catalysed by anthranilate synthase component I: GZH31_06825; anthranilate synthase component II: GZH31_06820, GZH31_15235.
Step 2: Anthranilate => N-(5-Phospho-D-ribosyl)anthranilate. Reaction R01073.
Step 3: N-(5-Phospho-D-ribosyl)anthranilate => 1-(2-Carboxyphenylamino)-1-deoxy-D-ribulose 5-phosphate. Reaction R03509.
Step 4: 1-(2-Carboxyphenylamino)-1-deoxy-D-ribulose 5-phosphate => Indoleglycerol phosphate. Reaction R03508.
Step 5: Indoleglycerol phosphate => L-Tryptophan. L-Serine + Indoleglycerol phosphate <=> L-Tryptophan + D-Glyceraldehyde 3-phosphate + H2O (R02722, EC 4.2.1.20). Catalysed by tryptophan synthase alpha chain: trpA (GZH31_06800).

Cysteine biosynthesis, serine => cysteine (module M00021, complete in this genome):
Step 1: L-Serine => O-Acetyl-L-serine. L-Serine + Acetyl-CoA <=> O-Acetyl-L-serine + CoA (R00586, EC 2.3.1.30). Catalysed by serine O-acetyltransferase: cysE (GZH31_03720).
Step 2: O-Acetyl-L-serine + Hydrogen sulfide => L-Cysteine. O-Acetyl-L-serine + Hydrogen sulfide <=> L-Cysteine + Acetate (R00897, EC 2.5.1.47). Catalysed by cysteine synthase: cysK (GZH31_06555).

Citrate cycle, first carbon oxidation, oxaloacetate => 2-oxoglutarate (module M00010, complete in this genome):
Step 1: Oxaloacetate + Acetyl-CoA => Citrate. Citrate + CoA <=> Acetyl-CoA + H2O + Oxaloacetate (R00351, EC 2.3.3.5). Catalysed by 2-methylcitrate synthase: prpC (GZH31_09020).
Step 2: Citrate => Isocitrate. Citrate <=> cis-Aconitate + H2O (R01325, EC 4.2.1.3). Catalysed by aconitate hydratase 2 / 2-methylisocitrate dehydratase: acnB (GZH31_01130); aconitate hydratase A / 2-methylisocitrate dehydratase: acnA (GZH31_00975). Then: Isocitrate <=> cis-Aconitate + H2O (R01900, EC 4.2.1.3). Catalysed by aconitate hydratase 2 / 2-methylisocitrate dehydratase: acnB; aconitate hydratase A / 2-methylisocitrate dehydratase: acnA. Alternatively: Citrate <=> Isocitrate (R01324, EC 4.2.1.3). Catalysed by aconitate hydratase 2 / 2-methylisocitrate dehydratase: acnB; aconitate hydratase A / 2-methylisocitrate dehydratase: acnA.
Step 3: Isocitrate => 2-Oxoglutarate. Reaction R01899 then R00268 or R00267 or R00709.

Methionine biosynthesis, aspartate => homoserine => methionine (module M00017, partly present):
Step 1: L-Aspartate => 4-Phospho-L-aspartate. Reaction R00480 (lysC, thrA), as in step 1 of module M00016.
Step 2: 4-Phospho-L-aspartate => L-Aspartate 4-semialdehyde. Reaction R02291.
Step 3: L-Aspartate 4-semialdehyde => L-Homoserine. L-Homoserine + NAD+ <=> L-Aspartate 4-semialdehyde + NADH + H+ (R01773, EC 1.1.1.3). Catalysed by bifunctional aspartokinase / homoserine dehydrogenase 1: thrA. Alternatively: L-Homoserine + NADP+ <=> L-Aspartate 4-semialdehyde + NADPH + H+ (R01775, EC 1.1.1.3). Catalysed by bifunctional aspartokinase / homoserine dehydrogenase 1: thrA.
Step 4: L-Homoserine => O-Succinyl-L-homoserine. Succinyl-CoA + L-Homoserine <=> CoA + O-Succinyl-L-homoserine (R01777, EC 2.3.1.46). Catalysed by homoserine O-succinyltransferase/O-acetyltransferase: metA (GZH31_12075).
Step 5: O-Succinyl-L-homoserine => L-Cystathionine. O-Succinyl-L-homoserine + L-Cysteine <=> L-Cystathionine + Succinate (R03260, EC 2.5.1.48). Catalysed by cystathionine gamma-synthase: metB (GZH31_14390).
Step 6: From the product of step 3: L-Homoserine => O-Phospho-L-homoserine. ATP + L-Homoserine <=> ADP + O-Phospho-L-homoserine (R01771, EC 2.7.1.39). Catalysed by homoserine kinase: thrB (GZH31_12535).
Step 7: O-Phospho-L-homoserine => L-Cystathionine. Reaction R13363.
Step 8: L-Cystathionine => L-Homocysteine. L-Cystathionine + H2O <=> L-Homocysteine + Ammonia + Pyruvate (R01286, EC 4.4.1.13). Catalysed by cysteine-S-conjugate beta-lyase: GZH31_06510.
Step 9: L-Homocysteine => L-Methionine. Reaction R00946 or R04405.

Tyrosine biosynthesis, chorismate => HPP => tyrosine (module M00025, partly present):
Step 1: Chorismate <=> Prephenate (R01715, EC 5.4.99.5). Catalysed by chorismate mutase / prephenate dehydrogenase: tyrA (GZH31_10880).
Step 2: Prephenate => 3-(4-Hydroxyphenyl)pyruvate. Prephenate + NAD+ <=> 3-(4-Hydroxyphenyl)pyruvate + CO2 + NADH + H+ (R01728, EC 1.3.1.12). Catalysed by chorismate mutase / prephenate dehydrogenase: tyrA.
Step 3: 3-(4-Hydroxyphenyl)pyruvate => L-Tyrosine. L-Tyrosine + 2-Oxoglutarate <=> 3-(4-Hydroxyphenyl)pyruvate + L-Glutamate (R00734, EC 2.6.1.9). Catalysed by histidinol-phosphate aminotransferase: hisC.

Isoleucine biosynthesis, pyruvate => 2-oxobutanoate (module M00535, partly present):
Step 1: Pyruvate => (R)-2-Methylmalate. Reaction R07399.
Step 2: (R)-2-Methylmalate => 2-Methylmaleate. (R)-2-Methylmalate <=> 2-Methylmaleate + H2O (R03896, EC 4.2.1.35). Catalysed by 3-isopropylmalate/(R)-2-methylmalate dehydratase large subunit: leuC (GZH31_15510); 3-isopropylmalate/(R)-2-methylmalate dehydratase small subunit: leuD (GZH31_15505).
Step 3: 2-Methylmaleate => D-erythro-3-Methylmalate. 2-Methylmaleate + H2O <=> D-erythro-3-Methylmalate (R03898, EC 4.2.1.35). Catalysed by 3-isopropylmalate/(R)-2-methylmalate dehydratase large subunit: leuC; 3-isopropylmalate/(R)-2-methylmalate dehydratase small subunit: leuD.
Step 4: D-erythro-3-Methylmalate => 2-Oxobutanoate. 2-Oxobutanoate + CO2 + NADH + H+ <=> D-erythro-3-Methylmalate + NAD+ (R00994, EC 1.1.1.85). Catalysed by 3-isopropylmalate dehydrogenase: leuB (GZH31_15515).

Arginine biosynthesis, ornithine => arginine (module M00844, partly present):
Step 1: Carbamoyl phosphate + L-Ornithine => L-Citrulline. Carbamoyl phosphate + L-Ornithine <=> Orthophosphate + L-Citrulline (R01398, EC 2.1.3.3). Catalysed by ornithine carbamoyltransferase: GZH31_03080.
Step 2: L-Citrulline + L-Aspartate => N-(L-Arginino)succinate. Reaction R01954.
Step 3: N-(L-Arginino)succinate => L-Arginine + Fumarate. N-(L-Arginino)succinate <=> Fumarate + L-Arginine (R01086, EC 4.3.2.1). Catalysed by argininosuccinate lyase: argH (GZH31_03090).

Further reactions:
- N-Acetyl-L-citrulline => L-Citrulline. N-Acetyl-L-citrulline + H2O <=> Acetate + L-Citrulline (R09107, EC 3.5.1.16). Catalysed by acetylornithine deacetylase: argE.
- D-Glyceraldehyde 3-phosphate <=> 3-Phospho-D-glyceroyl phosphate. D-Glyceraldehyde 3-phosphate + Orthophosphate + NAD+ <=> 3-Phospho-D-glyceroyl phosphate + NADH + H+ (R01061, EC 1.2.1.12). Catalysed by glyceraldehyde 3-phosphate dehydrogenase (phosphorylating): gap (GZH31_07190).
- 2-Phospho-D-glycerate <=> Phosphoenolpyruvate. 2-Phospho-D-glycerate <=> Phosphoenolpyruvate + H2O (R00658, EC 4.2.1.11). Catalysed by enolase 1/2/3: eno (GZH31_11815).
- Phosphoenolpyruvate => Pyruvate. ATP + Pyruvate <=> ADP + Phosphoenolpyruvate (R00200, EC 2.7.1.40). Catalysed by pyruvate kinase: pyk (GZH31_08640).
- L-Threonine => 2-Oxobutanoate. L-Threonine <=> 2-Oxobutanoate + Ammonia (R00996, EC 4.3.1.19). Catalysed by threonine dehydratase: ilvA (GZH31_01800).
- S-Adenosyl-L-homocysteine => S-Ribosyl-L-homocysteine. S-Adenosyl-L-homocysteine + H2O <=> S-Ribosyl-L-homocysteine + Adenine (R00194, EC 3.2.2.9). Catalysed by adenosylhomocysteine nucleosidase: mtnN (GZH31_04120).
- O-Phospho-L-homoserine => L-Threonine. O-Phospho-L-homoserine + H2O <=> L-Threonine + Orthophosphate (R01466, EC 4.2.3.1). Catalysed by threonine synthase: thrC (GZH31_12530).
- L-Glutamate => L-Glutamyl 5-phosphate. ATP + L-Glutamate <=> ADP + L-Glutamyl 5-phosphate (R00239, EC 2.7.2.11). Catalysed by glutamate 5-kinase: proB (GZH31_03620), proB (GZH31_15085).
- Phenylpyruvate => L-Phenylalanine. L-Phenylalanine + 2-Oxoglutarate <=> Phenylpyruvate + L-Glutamate (R00694, EC 2.6.1.9). Catalysed by histidinol-phosphate aminotransferase: hisC.
- D-Ribose 5-phosphate => 5-Phospho-alpha-D-ribose 1-diphosphate. ATP + D-Ribose 5-phosphate <=> AMP + 5-Phospho-alpha-D-ribose 1-diphosphate (R01049, EC 2.7.6.1). Catalysed by ribose-phosphate pyrophosphokinase: GZH31_10285.
- 3-Methyl-2-oxobutanoic acid => alpha-Isopropylmalate. alpha-Isopropylmalate + CoA <=> Acetyl-CoA + 3-Methyl-2-oxobutanoic acid + H2O (R01213, EC 2.3.3.13). Catalysed by 2-isopropylmalate synthase: leuA (GZH31_15520).
- alpha-Isopropylmalate => (2R,3S)-3-Isopropylmalate. (2R,3S)-3-Isopropylmalate <=> alpha-Isopropylmalate (R10170, EC 4.2.1.33). Catalysed by 3-isopropylmalate/(R)-2-methylmalate dehydratase large subunit: leuC; 3-isopropylmalate/(R)-2-methylmalate dehydratase small subunit: leuD.
- (2R,3S)-3-Isopropylmalate => 4-Methyl-2-oxopentanoate. (2R,3S)-3-Isopropylmalate + NAD+ <=> 4-Methyl-2-oxopentanoate + CO2 + NADH + H+ (R10052, EC 1.1.1.85). Catalysed by 3-isopropylmalate dehydrogenase: leuB.
- L-Aspartate => L-Asparagine. ATP + L-Aspartate + L-Glutamine + H2O <=> AMP + Diphosphate + L-Asparagine + L-Glutamate (R00578, EC 6.3.5.4). Catalysed by asparagine synthase (glutamine-hydrolysing): asnB (GZH31_07760).
- L-Glutamate => L-Glutamine. ATP + L-Glutamate + Ammonia <=> ADP + Orthophosphate + L-Glutamine (R00253, EC 6.3.1.2). Catalysed by glutamine synthetase: glnA (GZH31_01025).
- L-Glutamine => L-Glutamate. 2 L-Glutamate + NADP+ <=> L-Glutamine + 2-Oxoglutarate + NADPH + H+ (R00114, EC 1.4.1.13). Catalysed by glutamate synthase (NADPH) large chain: gltB (GZH31_09815).
- L-Threonine <=> Glycine. L-Threonine <=> Glycine + Acetaldehyde (R00751, EC 4.1.2.48). Catalysed by threonine aldolase: ltaE (GZH31_17285).
- L-Serine => Pyruvate. L-Serine <=> Pyruvate + Ammonia (R00220, EC 4.3.1.19). Catalysed by threonine dehydratase: ilvA.
- 2-Oxoglutarate <=> L-Glutamate. L-Alanine + 2-Oxoglutarate <=> Pyruvate + L-Glutamate (R00258, EC 2.6.1.2). Catalysed by alanine-synthesizing transaminase: GZH31_06985.
- O-Phospho-L-serine => L-Cysteine. O-Phospho-L-serine + Hydrogen sulfide <=> L-Cysteine + Orthophosphate (R07274, EC 2.5.1.47). Catalysed by cysteine synthase: cysK.
- L-Histidinol => L-Histidine. L-Histidinol + 2 NAD+ + H2O <=> L-Histidine + 2 NADH + 2 H+ (R01158, EC 1.1.1.23). Catalysed by histidinol dehydrogenase: hisD.

Modules complete in this genome:
- Valine/isoleucine biosynthesis, pyruvate => valine / 2-oxobutanoate => isoleucine (M00019)
- Serine biosynthesis, glycerate-3P => serine (M00020)
- Cysteine biosynthesis, serine => cysteine (M00021)
- Shikimate pathway, phosphoenolpyruvate + erythrose-4P => chorismate (M00022)
- Tryptophan biosynthesis, chorismate => tryptophan (M00023)
- Histidine biosynthesis, PRPP => histidine (M00026)
- Ornithine biosynthesis, glutamate => ornithine (M00028)
- Citrate cycle, first carbon oxidation, oxaloacetate => 2-oxoglutarate (M00010)
- Glycolysis, core module involving three-carbon compounds (M00002)
- PRPP biosynthesis, ribose-5P => PRPP (M00005)
- Pentose phosphate pathway, non-oxidative phase, fructose-6P => ribose-5P (M00007)
- Proline biosynthesis, glutamate => proline (M00015)
- Lysine biosynthesis, succinyl-DAP pathway, aspartate => lysine (M00016)
- Isoleucine biosynthesis, threonine => 2-oxobutanoate => isoleucine (M00570)
- Leucine biosynthesis, 2-oxoisovalerate => 2-oxoisocaproate (M00432)
